Ochrobactrum_A_rhizosphaerae_MAG_01__testmultiplegenomes.RAST.fbamodel (TheMEMOLab/SalmonMicrobialGenomeAtlas_SMGA): Pyruvate metabolism
Organism: an organism or community that the file does not name
9 reactions and 13 genes.
The model file names no subsystems; reactions are grouped by the subsystem or pathway that their identifiers have in BiGG, VMH, KEGG or MetaCyc, so a group may be only a fragment of its pathway.

reaction | equation | compartment | EC | gene rule | PMID
S Lactoylglutathione hydrolase | H2O + (R)-S-Lactoylglutathione → GSH + H+ + D-Lactate | cytosol_0 | 3.1.2.6 | Ochrobactrum_A_rhizosphaerae_MAG_01__testmultiplegenomes.RAST.CDS.1486 or Ochrobactrum_A_rhizosphaerae_MAG_01__testmultiplegenomes.RAST.CDS.4058 | -
S Lactoylglutathione methylglyoxal lyase isomerizing | (R)-S-Lactoylglutathione ⇌ GSH + 2-Oxopropanal | cytosol_0 | 4.4.1.5 | Ochrobactrum_A_rhizosphaerae_MAG_01__testmultiplegenomes.RAST.CDS.1973 or Ochrobactrum_A_rhizosphaerae_MAG_01__testmultiplegenomes.RAST.CDS.1011 | -
Lactaldehyde NAD plus oxidoreductase | NAD + D-Lactaldehyde ⇌ NADH + H+ + 2-Oxopropanal | cytosol_0 | 1.1.1.21, 1.1.1.78, 1.1.1.79 | Ochrobactrum_A_rhizosphaerae_MAG_01__testmultiplegenomes.RAST.CDS.2311 or Ochrobactrum_A_rhizosphaerae_MAG_01__testmultiplegenomes.RAST.CDS.2311 | -
Lactate ferricytochrome c 2 oxidoreductase | 2 Cytochrome c3+ + D-Lactate ⇌ Pyruvate + 2 H+ + 2 Cytochrome c2+ | cytosol_0 | 1.1.2.4 | Ochrobactrum_A_rhizosphaerae_MAG_01__testmultiplegenomes.RAST.CDS.3771 | -
(S)-Lactate:ferricytochrome-c 2-oxidoreductase | 2 Cytochrome c3+ + L-Lactate ⇌ Pyruvate + 2 H+ + 2 Cytochrome c2+ | cytosol_0 | 1.1.2.3 | Ochrobactrum_A_rhizosphaerae_MAG_01__testmultiplegenomes.RAST.CDS.2506 | -
acetyl CoA glyoxylate C acetyltransferase thioester hydrolysing carboxymethyl forming | H2O + Acetyl-CoA + Glyoxalate → CoA + H+ + L-Malate | cytosol_0 | 2.3.3.9, 4.1.3.2 | Ochrobactrum_A_rhizosphaerae_MAG_01__testmultiplegenomes.RAST.CDS.2554 | -
S malate NAD plus oxidoreductase decarboxylating | NAD + L-Malate → NADH + CO2 + Pyruvate | cytosol_0 | 1.1.1.38, 1.1.1.39 | Ochrobactrum_A_rhizosphaerae_MAG_01__testmultiplegenomes.RAST.CDS.2647 | -
(S)-Malate:NADP+ oxidoreductase(oxaloacetate-decarboxylating) | NADP + L-Malate → NADPH + CO2 + Pyruvate | cytosol_0 | 1.1.1.40 | Ochrobactrum_A_rhizosphaerae_MAG_01__testmultiplegenomes.RAST.CDS.3685 | -
(S)-lactaldehyde:NAD+ oxidoreductase | H2O + NAD + L-Lactaldehyde ⇌ NADH + 2 H+ + L-Lactate | cytosol_0 | 1.2.1.-, 1.2.1.21, 1.2.1.22 | Ochrobactrum_A_rhizosphaerae_MAG_01__testmultiplegenomes.RAST.CDS.1877 or Ochrobactrum_A_rhizosphaerae_MAG_01__testmultiplegenomes.RAST.CDS.585 or Ochrobactrum_A_rhizosphaerae_MAG_01__testmultiplegenomes.RAST.CDS.4029 | -